One subsystem of Generated by homology with MetaCyc database (JunGeng/Microbiota-D3), a genome-scale metabolic model of an organism or community that the file does not name: 5 reactions and 4 genes.

reaction | equation | compartment | EC | gene rule | PMID
phosphohexose isomerase;phosphoglucose isomerase;glucose-6-phosphate isomerase;Glucose-6-phosphate isomerase;glucose 6-phosphate isomerase | D-glucose-6-phosphate ⇌ beta-D-fructofuranose 6-phosphate | system | 5.3.1.9 | WP_003503252.1 | -
glutamine:fructose-6-phosphate amidotransferase;D-glucosamine-6-phosphate synthase;glutaminemdashfructose-6-phosphate transaminase;glucosamine:fructose-6-phosphate aminotransferase;L-glutaminemdashD-fructose-6-phosphate aminotransferase;glucosamine-fructose-6-phosphate aminotransferase | beta-D-fructofuranose 6-phosphate + L-glutamine ⇌ D-Glucosamine phosphate + L-glutamate | system | 2.6.1.16 | WP_003506930.1 | -
phosphoglucosamine mutase | D-Glucosamine phosphate ⇌ alpha-D-glucosamine 1-phosphate | system | 5.4.2.10 | WP_003502741.1 | -
glucosamine-1-phosphate N-acetyltransferase;glucosamine-1-phosphate acetyltransferase | acetyl-CoA + alpha-D-glucosamine 1-phosphate → coenzyme A + N-acetyl-alpha-D-glucosamine 1-phosphate + H+ | system | 2.3.1.157 | WP_003510597.1 | -
UDP-N-acetylglucosamine pyrophosphorylase;N-acetylglucosamine-1-phosphate uridylyltransferase;N-acetylglucosamine-1-phosphate uridyltransferase;UDP-N-acetylglucosamine diphosphorylase | N-acetyl-alpha-D-glucosamine 1-phosphate + H+ + UTP → diphosphate + UDP-N-acetyl-alpha-D-glucosamine | system | 2.7.7.23 | WP_003510597.1 | -

Subsystem: UDP-N-acetyl-D-glucosamine biosynthesis I